Cardiolipin Biosynthesis CL(13:0/i-17:0/19:0/a-25:0) (SMP0198282)

Organism: Homo sapiens
Category: Metabolic

Description:
Cardiolipin (CL) is an important component of the inner mitochondrial membrane where it constitutes about 20% of the total lipid composition. It is essential for the optimal function of numerous enzymes that are involved in mitochondrial energy metabolism (Wikipedia). Cardiolipin biosynthesis occurs mainly in the mitochondria, but there also exists an alternative synthesis route for CDP-diacylglycerol that takes place in the endoplasmic reticulum. This second route may supplement this pathway. All membrane-localized enzymes are coloured dark green in the image. First, dihydroxyacetone phosphate (or glycerone phosphate) from glycolysis is used by the cytosolic enzyme glycerol-3-phosphate dehydrogenase [NAD(+)] to synthesize sn-glycerol 3-phosphate. Second, the mitochondrial outer membrane enzyme glycerol-3-phosphate acyltransferase esterifies an acyl-group to the sn-1 position of sn-glycerol 3-phosphate to form 1-acyl-sn-glycerol 3-phosphate (lysophosphatidic acid or LPA). Third, the enzyme 1-acyl-sn-glycerol-3-phosphate acyltransferase converts LPA into phosphatidic acid (PA or 1,2-diacyl-sn-glycerol 3-phosphate) by esterifying an acyl-group to the sn-2 position of the glycerol backbone. PA is then transferred to the inner mitochondrial membrane to continue cardiolipin synthesis. Fourth, magnesium-dependent phosphatidate cytidylyltransferase catalyzes the conversion of PA into CDP-diacylglycerol. Fifth, CDP-diacylglycerol--glycerol-3-phosphate 3-phosphatidyltransferase synthesizes phosphatidylglycerophosphate (PGP). Sixth, phosphatidylglycerophosphatase and protein-tyrosine phosphatase dephosphorylates PGP to form phosphatidylglycerol (PG). Last, cardiolipin synthase catalyzes the synthesis of cardiolipin by transferring a phosphatidyl group from a second CDP-diacylglycerol to PG. It requires a divalent metal cation cofactor.

References:
PMID 16678169, PMID 21173190, PMID 22409430, PMID 16460752, PMID 24549054, PMID 7772607, PMID 14702039, PMID 17974005